Cardiolipin Biosynthesis CL(11:0/14:0/i-18:0/i-21:0) (PW260459)

Organism: Mus musculus
Category: Metabolic
Propagated by homology from PW185959

Summary:
Cardiolipin (CL) is an important component of the inner mitochondrial membrane where it constitutes about 20% of the total lipid composition. It is essential for the optimal function of numerous enzymes that are involved in mitochondrial energy metabolism (Wikipedia). Cardiolipin biosynthesis occurs mainly in the mitochondria, but there also exists an alternative synthesis route for CDP-diacylglycerol that takes place in the endoplasmic reticulum. This second route may supplement this pathway. All membrane-localized enzymes are coloured dark green in the image. First, dihydroxyacetone phosphate (or glycerone phosphate) from glycolysis is used by the cytosolic enzyme glycerol-3-phosphate dehydrogenase [NAD(+)] to synthesize sn-glycerol 3-phosphate. Second, the mitochondrial outer membrane enzyme glycerol-3-phosphate acyltransferase esterifies an acyl-group to the sn-1 position of sn-glycerol 3-phosphate to form 1-acyl-sn-glycerol 3-phosphate (lysophosphatidic acid or LPA). Third, the enzyme 1-acyl-sn-glycerol-3-phosphate acyltransferase converts LPA into phosphatidic acid (PA or 1,2-diacyl-sn-glycerol 3-phosphate) by esterifying an acyl-group to the sn-2 position of the glycerol backbone. PA is then transferred to the inner mitochondrial membrane to continue cardiolipin synthesis. Fourth, magnesium-dependent phosphatidate cytidylyltransferase catalyzes the conversion of PA into CDP-diacylglycerol. Fifth, CDP-diacylglycerol--glycerol-3-phosphate 3-phosphatidyltransferase synthesizes phosphatidylglycerophosphate (PGP). Sixth, phosphatidylglycerophosphatase and protein-tyrosine phosphatase dephosphorylates PGP to form phosphatidylglycerol (PG). Last, cardiolipin synthase catalyzes the synthesis of cardiolipin by transferring a phosphatidyl group from a second CDP-diacylglycerol to PG. It requires a divalent metal cation cofactor.

Reactions among these elements:
1. Dihydroxyacetone phosphate + NADH => Glycerol 3-phosphate + NAD; enzyme: Glycerol-3-phosphate dehydrogenase [NAD(+)], cytoplasmic (Gpd1)

Proteins:
Glycerol-3-phosphate dehydrogenase [NAD(+)], cytoplasmic (Gpd1, P13707); Glycerol-3-phosphate dehydrogenase [NAD(+)], cytoplasmic (Gpd1, Q5DTS5); 1-Acyl-sn-glycerol-3-phosphate acyltransferase epsilon (Agpat5, Q9D1E8); 1-acyl-sn-glycerol-3-phosphate acyltransferase epsilon (Agpat5, Q8CGN6); Phosphatidate cytidylyltransferase 2 (Cds2, Q99L43); Phosphatidate cytidylyltransferase 2 (Cds2, Q6NSU1); CDP-diacylglycerol--glycerol-3-phosphate 3-phosphatidyltransferase, mitochondrial (Pgs1, Q8BHF7); CDP-diacylglycerol--glycerol-3-phosphate 3-phosphatidyltransferase, mitochondrial (Pgs1, Q8R4R7); Phosphatidylglycerophosphatase and protein-tyrosine phosphatase 1 (Ptpmt1, Q66GT5); Phosphatidylglycerophosphatase and protein-tyrosine phosphatase 1 (Ptpmt1, Q9D622); Glycerol-3-phosphate acyltransferase; Cardiolipin synthase

Genes in the diagram:
Gpam, Crls1

Metabolites:
CDP-DG(i-18:0/i-21:0); Coenzyme A; Cytidine monophosphate; Cytidine triphosphate; Dihydroxyacetone phosphate; Glycerol 3-phosphate; Hydrogen Ion; NAD; NADH; PG(16:0/16:0); Phosphate; Pyrophosphate; Tetradecanoyl-CoA ; Undecanoyl-CoA; Water